Citric Acid Cycle in Escherichia coli str. K-12 substr. MG1655
Subsystem of iML1515 (jclachance/BOFdat), a genome-scale metabolic model of Escherichia coli str. K-12 substr. MG1655. It holds 14 reactions and 22 genes.

reaction | equation | compartment | EC | gene rule | PMID
fumarate reductase | Fumarate + 2-Demethylmenaquinol 8 => Succinate + 2-Demethylmenaquinone 8 | cytosol | 1.3.99.1 | frdC [b4152] and frdD [b4151] and frdB [b4153] and frdA [b4154] | -
succinyl-CoA synthetase (ADP-forming) | ATP + Succinate + Coenzyme A <=> Succinyl-CoA + ADP + Phosphate | cytosol | 6.2.1.5 | sucD [b0729] and sucC [b0728] | -
fumarase | H2O + Fumarate <=> L-Malate | cytosol | 4.2.1.2 | fumA [b1612] or fumB [b4122] or fumC [b1611] | -
malate dehydrogenase | L-Malate + Nicotinamide adenine dinucleotide <=> Nicotinamide adenine dinucleotide - reduced + Oxaloacetate + H+ | cytosol | 1.1.1.299, 1.1.1.37 | mdh [b3236] | -
citrate synthase | H2O + Acetyl-CoA + Oxaloacetate => Citrate + Coenzyme A + H+ | cytosol | 2.3.3.1, 2.3.3.16, 2.3.3.3 | gltA [b0720] | -
Citrate lyase | Citrate => Acetate + Oxaloacetate | cytosol | 4.1.3.6 | citX [b0614] and (citD [b0617] and citE [b0616] and citF [b0615]) | -
aconitase (half-reaction A, Citrate hydro-lyase) | Citrate <=> H2O + cis-Aconitate | cytosol | 4.2.1.3 | acnB [b0118] or acnA [b1276] | -
aconitase (half-reaction B, Isocitrate hydro-lyase) | H2O + cis-Aconitate <=> Isocitrate | cytosol | 4.2.1.3 | acnB [b0118] or acnA [b1276] | -
isocitrate dehydrogenase (NADP) | Isocitrate + Nicotinamide adenine dinucleotide phosphate <=> CO2 + Nicotinamide adenine dinucleotide phosphate - reduced + 2-Oxoglutarate | cytosol | 1.1.1.42 | icd [b1136] | -
2-Oxoglutarate dehydrogenase | 2-Oxoglutarate + Coenzyme A + Nicotinamide adenine dinucleotide => CO2 + Succinyl-CoA + Nicotinamide adenine dinucleotide - reduced | cytosol | 1.2.1.52, 1.2.4.2, 1.8.1.4 | sucB [b0727] and lpd [b0116] and sucA [b0726] | -
Malate dehydrogenase (menaquinone 8 as acceptor) | L-Malate + Menaquinone 8 => Oxaloacetate + Menaquinol 8 | cytosol | - | mqo [b2210] | -
fumarate reductase | Fumarate + Menaquinol 8 => Succinate + Menaquinone 8 | cytosol | - | frdC [b4152] and frdD [b4151] and frdB [b4153] and frdA [b4154] | -
Malate dehydrogenase (ubiquinone 8 as acceptor) | L-Malate + Ubiquinone-8 => Ubiquinol-8 + Oxaloacetate | cytosol | - | mqo [b2210] | -
malate oxidase | O2 + L-Malate => Oxaloacetate + Hydrogen peroxide | cytosol | 1.1.5.4 | - | -

Genes: gltA, icd, frdC, frdD, frdB, frdA, mdh, fumA, fumB, fumC, citX, citD, citE, citF, sucB, lpd, sucA, mqo, sucD, sucC, acnB, acnA